A KEGG organism pathway
Organism: Bacillus velezensis UCMB5113 (Prokaryotes > Bacteria > Bacilli > Bacillus)
Genes are placed on KEGG's reference pathway by orthology. The organism may not use every step.

Reaction sequence 1
Step 1: L-Aspartate => Iminoaspartate. L-Aspartate + Oxygen <=> Iminoaspartate + Hydrogen peroxide (R00481, EC 1.4.3.16). Catalysed by L-aspartate oxidase: nadB (BASU_2436).
Step 2: Iminoaspartate => Quinolinate. Quinolinate + 2 H2O + Orthophosphate <=> Iminoaspartate + Glycerone phosphate (R04292, EC 2.5.1.72). Catalysed by quinolinate synthase: nadA (BASU_2434).
Step 3: Quinolinate => Nicotinate D-ribonucleotide. Nicotinate D-ribonucleotide + Diphosphate + CO2 <=> Quinolinate + 5-Phospho-alpha-D-ribose 1-diphosphate (R03348, EC 2.4.2.19). Catalysed by nicotinate-nucleotide pyrophosphorylase (carboxylating): nadC (BASU_2435).
Step 4: Nicotinate D-ribonucleotide <=> Deamino-NAD+. ATP + Nicotinate D-ribonucleotide <=> Diphosphate + Deamino-NAD+ (R03005, EC 2.7.7.18). Catalysed by nicotinate-nucleotide adenylyltransferase: nadD (BASU_2317).
Step 5: Deamino-NAD+ => NAD+. ATP + Deamino-NAD+ + Ammonia <=> AMP + Diphosphate + NAD+ (R00189, EC 6.3.1.5). Catalysed by NAD+ synthase: nadE (BASU_0293).

Further reactions
  Succinate semialdehyde => Succinate. Succinate semialdehyde + NAD+ + H2O <=> Succinate + NADH + H+ (R00713, EC 1.2.1.16). Catalysed by succinate-semialdehyde dehydrogenase / glutarate-semialdehyde dehydrogenase: gabD (BASU_0374).
  Succinate semialdehyde => Succinate. Succinate semialdehyde + NADP+ + H2O <=> Succinate + NADPH + H+ (R00714, EC 1.2.1.16, 1.2.1.79). Catalysed by succinate-semialdehyde dehydrogenase / glutarate-semialdehyde dehydrogenase: gabD.
  Nicotinate D-ribonucleotide <=> Nicotinate. Nicotinate D-ribonucleotide + Diphosphate + ADP + Orthophosphate <=> Nicotinate + 5-Phospho-alpha-D-ribose 1-diphosphate + ATP + H2O + H+ (R01724, EC 6.3.4.21). Catalysed by nicotinate phosphoribosyltransferase: pncB (BASU_2804).
  Nicotinate D-ribonucleotide => Nicotinate D-ribonucleoside. Nicotinate D-ribonucleotide + H2O <=> Nicotinate D-ribonucleoside + Orthophosphate (R03346, EC 3.1.3.5). Catalysed by 5'-nucleotidase: yhcR (BASU_0884); 2',3'-cyclic-nucleotide 2'-phosphodiesterase / 3'-nucleotidase / 5'-nucleotidase: yfkN (BASU_0754).
  Nicotinate D-ribonucleoside <=> Nicotinate. Nicotinate D-ribonucleoside + Orthophosphate <=> Nicotinate + alpha-D-Ribose 1-phosphate + H+ (R02295, EC 2.4.2.1). Catalysed by purine-nucleoside phosphorylase: pupG (BASU_2088); purine-nucleoside phosphorylase: deoD (BASU_1893).
  Nicotinamide D-ribonucleotide <=> NAD+. ATP + Nicotinamide D-ribonucleotide <=> Diphosphate + NAD+ (R00137, EC 2.7.7.18). Catalysed by nicotinate-nucleotide adenylyltransferase: nadD.
  NAD+ => NADP+. ATP + NAD+ <=> ADP + NADP+ (R00104, EC 2.7.1.23). Catalysed by NAD+ kinase: ppnKA (BASU_1101), ppnKB (BASU_2594).
  NAD+ => Nicotinamide. NAD+ + Histone N6-acetyl-L-lysine + H2O <=> Nicotinamide + Histone-L-lysine + O-Acetyl-ADP-ribose + H+ (R10633, EC 2.3.1.286). Catalysed by NAD-dependent protein deacetylase/lipoamidase: srtN (BASU_0927).
  NAD+ => Nicotinamide. NAD+ + Protein N6-acetyl-L-lysine + H2O <=> Nicotinamide + Protein lysine + O-Acetyl-ADP-ribose + H+ (R10634, EC 2.3.1.286). Catalysed by NAD-dependent protein deacetylase/lipoamidase: srtN.
  Nicotinamide D-ribonucleotide => Nicotinamide-beta-riboside. Nicotinamide D-ribonucleotide + H2O <=> Nicotinamide-beta-riboside + Orthophosphate (R02323, EC 3.1.3.5). Catalysed by 5'-nucleotidase: yhcR; 2',3'-cyclic-nucleotide 2'-phosphodiesterase / 3'-nucleotidase / 5'-nucleotidase: yfkN.
  Nicotinamide-beta-riboside <=> Nicotinamide. Nicotinamide-beta-riboside + Orthophosphate <=> Nicotinamide + alpha-D-Ribose 1-phosphate (R02294, EC 2.4.2.1). Catalysed by purine-nucleoside phosphorylase: pupG; purine-nucleoside phosphorylase: deoD.

Name of this pathway: Nicotinate and nicotinamide metabolism - Bacillus velezensis UCMB5113
KEGG pathway bamn00760
Class: Metabolism > Metabolism of cofactors and vitamins

Modules complete in this genome
  NAD biosynthesis, aspartate => quinolinate => NAD (M00115)
